Cardiolipin Biosynthesis CL(a-13:0/i-14:0/i-22:0/18:2(9Z,11Z)) (SMP0046186, PW047092)

Organism: Homo sapiens
Category: Disease

Description:
Cardiolipin (CL) is an important component of the inner mitochondrial membrane where it constitutes about 20% of the total lipid composition. It is essential for the optimal function of numerous enzymes that are involved in mitochondrial energy metabolism. (Wikipedia) Cardiolipin biosynthesis occurs mainly in the mitochondria, but there also exists an alternative synthesis route for CDP-diacylglycerol that takes place in the endoplasmic reticulum. This second route may supplement this pathway. All membrane-localized enzymes are coloured dark green in the image. First, dihydroxyacetone phosphate (or glycerone phosphate) from glycolysis is used by the cytosolic enzyme glycerol-3-phosphate dehydrogenase [NAD(+)] to synthesize sn-glycerol 3-phosphate. Second, the mitochondrial outer membrane enzyme glycerol-3-phosphate acyltransferase esterifies an acyl-group to the sn-1 position of sn-glycerol 3-phosphate to form 1-acyl-sn-glycerol 3-phosphate (lysophosphatidic acid or LPA). Third, the enzyme 1-acyl-sn-glycerol-3-phosphate acyltransferase converts LPA into phosphatidic acid (PA or 1,2-diacyl-sn-glycerol 3-phosphate) by esterifying an acyl-group to the sn-2 position of the glycerol backbone. PA is then transferred to the inner mitochondrial membrane to continue cardiolipin synthesis. Fourth, magnesium-dependent phosphatidate cytidylyltransferase catalyzes the conversion of PA into CDP-diacylglycerol. Fifth, CDP-diacylglycerol--glycerol-3-phosphate 3-phosphatidyltransferase synthesizes phosphatidylglycerophosphate (PGP). Sixth, phosphatidylglycerophosphatase and protein-tyrosine phosphatase dephosphorylates PGP to form phosphatidylglycerol (PG). Last, cardiolipin synthase catalyzes the synthesis of cardiolipin by transferring a phosphatidyl group from a second CDP-diacylglycerol to PG. It requires a divalent metal cation cofactor. Newly synthesized cardiolipins undergo remodeling, a process carried out by the enzyme tafazzin. A mutated tafazzin gene disrupts this post-synthetic remodeling and causes Barth syndrome (BTHS), an X-linked human disease (PMID: 16973164). BTHS patients seem to lack acyl specificity and consequently, many potential cardiolipin species can exist (PMID: 16226238).

Reactions:
1. NADH + Dihydroxyacetone phosphate + Hydrogen Ion => NAD + Glycerol 3-phosphate; catalysed by Glycerol-3-phosphate dehydrogenase [NAD(+)], cytoplasmic (GPD1)
2. Anteisotridecanoyl-CoA + Glycerol 3-phosphate => Coenzyme A + LPA(a-13:0/0:0); catalysed by Glycerol-3-phosphate acyltransferase 1, mitochondrial (GPAM)
3. LPA(a-13:0/0:0) + Isotetradecanoyl-CoA => Coenzyme A + PA(a-13:0/i-14:0); catalysed by 1-acyl-sn-glycerol-3-phosphate acyltransferase epsilon (AGPAT5)
4. Cytidine triphosphate + PA(a-13:0/i-14:0) => CDP-DG(a-13:0/i-14:0) + Pyrophosphate; catalysed by Phosphatidate cytidylyltransferase 2 (CDS2); EC 2.7.7.41
5. CDP-DG(a-13:0/i-14:0) + Glycerol 3-phosphate => Cytidine monophosphate + PGP(a-13:0/i-14:0); catalysed by CDP-diacylglycerol--glycerol-3-phosphate 3-phosphatidyltransferase, mitochondrial (PGS1); EC 2.7.8.5
6. Water + PGP(a-13:0/i-14:0) => PG(a-13:0/i-14:0) + Phosphate; catalysed by Phosphatidylglycerophosphatase and protein-tyrosine phosphatase 1 (PTPMT1)
7. CDP-DG(i-22:0/18:2(9Z,11Z)) + PG(a-13:0/i-14:0) => CL(a-13:0/i-14:0/i-22:0/18:2(9Z,11Z)) + Cytidine monophosphate; catalysed by Cardiolipin synthase (CRLS1)

Linked pathways:
Glycolysis via Dihydroxyacetone phosphate

Proteins:
Phosphatidate cytidylyltransferase 2 (CDS2, O95674); Cardiolipin synthase (CRLS1, Q9UJA2); CDP-diacylglycerol--glycerol-3-phosphate 3-phosphatidyltransferase, mitochondrial (PGS1, Q32NB8); Glycerol-3-phosphate acyltransferase 1, mitochondrial (GPAM, Q9HCL2); Glycerol-3-phosphate dehydrogenase [NAD(+)], cytoplasmic (GPD1, P21695); Phosphatidylglycerophosphatase and protein-tyrosine phosphatase 1 (PTPMT1, Q8WUK0); 1-acyl-sn-glycerol-3-phosphate acyltransferase epsilon (AGPAT5, Q9NUQ2)

Metabolites:
Anteisotridecanoyl-CoA; CDP-DG(a-13:0/i-14:0); CDP-DG(i-22:0/18:2(9Z,11Z)); CL(a-13:0/i-14:0/i-22:0/18:2(9Z,11Z)); Coenzyme A; Cytidine monophosphate; Cytidine triphosphate; Dihydroxyacetone phosphate; Glycerol 3-phosphate; Hydrogen Ion; Isotetradecanoyl-CoA; LPA(a-13:0/0:0); NAD; NADH; PA(a-13:0/i-14:0); PG(a-13:0/i-14:0); PGP(a-13:0/i-14:0); Phosphate; Pyrophosphate; Water

References:
PMID 16678169, PMID 21173190, PMID 22409430, PMID 18238778, PMID 16460752, PMID 24549054, PMID 7772607, PMID 14702039, PMID 17974005